Methylglyoxal Metabolism in Dorea longicatena DSM 13814
Subsystem of EMBL GEMs Dorea longicatena DSM 13814, a genome-scale metabolic model of Dorea longicatena DSM 13814. It holds 5 reactions and 8 genes.
The model file names no subsystems; reactions are grouped by the subsystem or pathway that their identifiers have in BiGG, VMH, KEGG or MetaCyc, so a group may be only a fragment of its pathway.

reaction | equation | compartment | EC | gene rule | PMID
LCARR: Lacaldehyde reductase (R-propane-1,2-diol forming) | H+ + D-Lactaldehyde + NADH <-> (R)-Propane-1,2-diol + NAD+ | cytosol | 1.1.1.77 | fucO [WP_006427806_1] | -
MGSA: Methylglyoxal synthase | Dihydroxyacetone phosphate -> Methylglyoxal + Phosphate | cytosol | 4.2.3.3 | mgsA [WP_006426567_1] or NQ508_RS08100 [WP_006427320_1] or NQ508_RS12115 [WP_044920328_1] (can also be spontaneous) | -
ALR2: Aldose reductase (methylglyoxal) | H+ + Methylglyoxal + NADPH -> Acetol + NADP+ | cytosol | 1.1.1.- | WP_006426327.1 or NQ508_RS00240 [WP_006427529_1] | -
LGTHL: Lactoylglutathione lyase | Reduced glutathione + Methylglyoxal -> (R)-S-Lactoylglutathione | cytosol | 4.4.1.5 | NQ508_RS02655 [WP_006428042_1] | -
GLYOX: Hydroxyacylglutathione hydrolase | H2O + (R)-S-Lactoylglutathione -> Reduced glutathione + H+ + D-Lactate | cytosol | 3.1.2.6 | NQ508_RS05195 [WP_006427078_1] | -

Genes: WP_006426327.1, NQ508_RS00240, NQ508_RS05195, fucO, NQ508_RS02655, mgsA, NQ508_RS08100, NQ508_RS12115